# Cardiolipin Biosynthesis CL(16:0/18:3(6Z,9Z,12Z)/18:3(9Z,12Z,15Z)/22:0) (SMP0081158, PW082174)

Organism: Arabidopsis thaliana
Category: Metabolite Pathway / Metabolic

## Summary
Cardiolipin (CL) is an important component of the inner mitochondrial membrane, and it is essential for the optimal function of numerous enzymes that are involved in mitochondrial energy metabolism (Wikipedia). Cardiolipin biosynthesis occurs mainly in the mitochondria. All membrane-localized enzymes are coloured dark green in the image. First, dihydroxyacetone phosphate (or glycerone phosphate) from glycolysis is used by the chloroplastic enzyme glycerol-3-phosphate dehydrogenase [NAD(+)] to synthesize sn-glycerol 3-phosphate. Second, the mitochondrial enzyme glycerol-3-phosphate acyltransferase esterifies an acyl-group to the sn-1 position of sn-glycerol 3-phosphate to form 1-acyl-sn-glycerol 3-phosphate (lysophosphatidic acid or LPA). Third, the enzyme 1-acyl-sn-glycerol-3-phosphate acyltransferase converts LPA into phosphatidic acid (PA or 1,2-diacyl-sn-glycerol 3-phosphate) by esterifying an acyl-group to the sn-2 position of the glycerol backbone. PA is then transferred to the inner mitochondrial membrane to continue cardiolipin synthesis. Fourth, magnesium-dependent phosphatidate cytidylyltransferase catalyzes the conversion of PA into CDP-diacylglycerol. Fifth, CDP-diacylglycerol--glycerol-3-phosphate 3-phosphatidyltransferase synthesizes phosphatidylglycerophosphate (PGP). Sixth, phosphatidylglycerophosphatase and protein-tyrosine phosphatase dephosphorylates PGP to form phosphatidylglycerol (PG). Last, cardiolipin synthase catalyzes the synthesis of cardiolipin by transferring a phosphatidyl group from a second CDP-diacylglycerol to PG. It requires a divalent metal cation cofactor.

## Reactions and transport
1. NADH + Dihydroxyacetone phosphate + Hydrogen Ion => NAD + Glycerol 3-phosphate; catalysed by Glycerol-3-phosphate dehydrogenase [NAD(+)], chloroplastic (DHAPRD)
2. Palmityl-CoA + Glycerol 3-phosphate => Coenzyme A + LPA(16:0/0:0); catalysed by glycerol-3-phosphate acyltransferase 1 (GPAT1)
3. LPA(16:0/0:0) + gamma-Linolenoyl-CoA => PA(16:0/18:3(6Z,9Z,12Z)) + Coenzyme A; catalysed by 1-acyl-sn-glycerol-3-phosphate acyltransferase 3 (LPAT3)
4. Transport: PA(16:0/18:3(6Z,9Z,12Z)) [Mitochondrial Outer Membrane] => PA(16:0/18:3(6Z,9Z,12Z)) [Mitochondrial Inner Membrane]
5. PA(16:0/18:3(6Z,9Z,12Z)) + Cytidine triphosphate => CDP-DG(16:0/18:3(6Z,9Z,12Z)) + Pyrophosphate; catalysed by Phosphatidate cytidylyltransferase 1 (CDS1); EC 2.7.7.41
6. CDP-DG(16:0/18:3(6Z,9Z,12Z)) + Glycerol 3-phosphate => Cytidine monophosphate + PGP(16:0/18:3(6Z,9Z,12Z)); catalysed by CDP-diacylglycerol--glycerol-3-phosphate 3-phosphatidyltransferase 1, chloroplastic (PGP1); EC 2.7.8.5
7. Water + PGP(16:0/18:3(6Z,9Z,12Z)) => PG(16:0/18:3(6Z,9Z,12Z)) + Phosphate; catalysed by Putative dual specificity protein phosphatase DSP8 (AT2G35680)
8. CDP-DG(18:3(9Z,12Z,15Z)/22:0) + PG(16:0/18:3(6Z,9Z,12Z)) => Cytidine monophosphate + CL(16:0/18:3(6Z,9Z,12Z)/18:3(9Z,12Z,15Z)/22:0); catalysed by Cardiolipin synthase (CMP-forming), mitochondrial (CLS)

## Linked pathways
Glycolysis via Dihydroxyacetone phosphate

## Proteins
Cardiolipin synthase (CMP-forming), mitochondrial (CLS, Q93YW7); Phosphatidate cytidylyltransferase 1 (CDS1, O04928); 1-acyl-sn-glycerol-3-phosphate acyltransferase 3 (LPAT3, Q9SYC8); Putative dual specificity protein phosphatase DSP8 (AT2G35680, Q9ZQP1); glycerol-3-phosphate acyltransferase 1 (GPAT1, Q9SHJ5); CDP-diacylglycerol--glycerol-3-phosphate 3-phosphatidyltransferase 1, chloroplastic (PGP1, O80952); Glycerol-3-phosphate dehydrogenase [NAD(+)] 1, chloroplastic (DHAPRD, Q9SCX9)

## Metabolites
CDP-DG(16:0/18:3(6Z,9Z,12Z)); CDP-DG(18:3(9Z,12Z,15Z)/22:0); CL(16:0/18:3(6Z,9Z,12Z)/18:3(9Z,12Z,15Z)/22:0); Coenzyme A; Cytidine monophosphate; Cytidine triphosphate; Dihydroxyacetone phosphate; Glycerol 3-phosphate; Hydrogen Ion; LPA(16:0/0:0); NAD; NADH; PA(16:0/18:3(6Z,9Z,12Z)); PG(16:0/18:3(6Z,9Z,12Z)); PGP(16:0/18:3(6Z,9Z,12Z)); Palmityl-CoA; Phosphate; Pyrophosphate; Water; gamma-Linolenoyl-CoA

## References
PMID 22409430, PMID 22303259, PMID 9628582, PMID 27862469, PMID 14593172, PMID 12897259, PMID 11130712, PMID 14993207, PMID 9085581, PMID 12068104, PMID 10617197